E3M18 (sirno/niche_expansion_data): Alanine and Aspartate Metabolism
Organism: an organism or community that the file does not name
8 reactions and 11 genes.
The model file names no subsystems; reactions are grouped by the subsystem or pathway that their identifiers have in BiGG, VMH, KEGG or MetaCyc, so a group may be only a fragment of its pathway.

reaction | equation | compartment | EC | gene rule | PMID
ALAR: Alanine racemase | L-Alanine <=> D-Alanine | cytosol | 5.1.1.1 | SEED_fig_6666666_289143_peg_148 | -
DAAD: D-Amino acid dehydrogenase | D-Alanine + FAD + H2O => FADH2 + Ammonium + Pyruvate | cytosol | 1.4.99.1 | SEED_fig_6666666_289143_peg_995 | -
ALATA_L: L-alanine transaminase | 2-Oxoglutarate + L-Alanine <=> L-Glutamate + Pyruvate | cytosol | 2.6.1.2 | SEED_fig_6666666_289143_peg_3967 | -
ASPTA: Aspartate transaminase | 2-Oxoglutarate + L-Aspartate <=> L-Glutamate + Oxaloacetate | cytosol | 2.6.1.1 | SEED_fig_6666666_289143_peg_1633 or SEED_fig_6666666_289143_peg_1866 or SEED_fig_6666666_289143_peg_1975 or SEED_fig_6666666_289143_peg_3477 or SEED_fig_6666666_289143_peg_3967 | -
ASNNpp: L-asparaginase | L-Asparagine + H2O => L-Aspartate + Ammonium | periplasm | 3.5.1.38 | SEED_fig_6666666_289143_peg_1735 | -
ASNN: L-asparaginase | L-Asparagine + H2O => L-Aspartate + Ammonium | cytosol | 3.5.1.38 | SEED_fig_6666666_289143_peg_1735 or SEED_fig_6666666_289143_peg_1755 | -
ASNS1: Asparagine synthase (glutamine-hydrolysing) | L-Aspartate + ATP + L-Glutamine + H2O => AMP + L-Asparagine + L-Glutamate + H+ + Diphosphate | cytosol | 6.3.5.4 | SEED_fig_6666666_289143_peg_2081 | -
ASNS2: Asparagine synthetase | L-Aspartate + ATP + Ammonium => AMP + L-Asparagine + H+ + Diphosphate | cytosol | 6.3.1.1 | SEED_fig_6666666_289143_peg_2572 | -